Gut microbiome atlas model msp_0070: Glycerophospholipid metabolism
Organism: Akkermansia muciniphila 2 (metagenomic species pangenome msp_0070)
16 reactions.
The model file names no subsystems; reactions are grouped by the subsystem or pathway that their identifiers have in BiGG, VMH, KEGG or MetaCyc, so a group may be only a fragment of its pathway.

1. sn-Glycero-3-phosphocholine glycerophosphohydrolase, EC 3.1.4.2, 3.1.4.46
   H2O + Glycerophosphocholine => Glycerol-3-phosphate + Choline  (cytosol)

2. sn-Glycerol-3-phosphate:(acceptor) 2-oxidoreductase, EC 1.1.99.5
   FAD + Glycerol-3-phosphate <=> Glycerone-phosphate + FADH2  (cytosol)

3. sn-Glycerol-3-phosphate:NAD+ 2-oxidoreductase, EC 1.1.1.8, 1.1.1.94, 1.1.1.261
   NADH + H+ + Glycerone-phosphate => NAD + Glycerol-3-phosphate  (cytosol)

4. CTP:sn-glycerol-3-phosphate cytidylyltransferase, EC 2.7.7.39
   CTP + Glycerol-3-phosphate <=> PPi + CDPglycerol  (cytosol)

5. CDPdiacylglycerol:sn-glycerol-3-phosphate 3-phosphatidyltransferase, EC 2.7.8.5
   Glycerol-3-phosphate + CDP-diacylglycerol => CMP + Phosphatidylglycerophosphate  (cytosol)

6. Phosphatidylglycerophosphate phosphohydrolase, EC 3.1.3.27
   H2O + Phosphatidylglycerophosphate => Phosphate + H+ + Phosphatidylglycerol  (cytosol)

7. rxn06081, EC 2.7.8.-
   CDP-diacylglycerol + Phosphatidylglycerol => CMP + Cardiolipin  (cytosol)

8. cardiolipin synthase, EC 2.7.8.-
   2 Phosphatidylglycerol <=> Glycerol + Cardiolipin  (cytosol)

9. sn-Glycero-3-phosphoethanolamine glycerophosphohydrolase, EC 3.1.4.2, 3.1.4.46
   H2O + Glycerophosphoethanolamine => Glycerol-3-phosphate + Aminoethanol  (cytosol)

10. CTP:choline-phosphate cytidylyltransferase, EC 2.7.7.15
   CTP + Phosphocholine <=> PPi + CDPcholine  (cytosol)

11. Phsophatidyl-L-serine carboxy-lyase, EC 4.1.1.65
   H+ + ps_BS => CO2 + Phosphatidylethanolamine  (cytosol)

12. S-Adenosyl-L-methionine:phosphatidylethanolamine N-methyltransferase, EC 2.1.1.17
   S-Adenosyl-L-methionine + Phosphatidylethanolamine => S-Adenosyl-homocysteine + H+ + Phosphatidyl-N-methylethanolamine  (cytosol)

13. S-Adenosyl-L-methionine:phosphatidyl-N-methylethanolamine, EC 2.1.1.71
   S-Adenosyl-homocysteine + H+ + Lecithin => S-Adenosyl-L-methionine + Phosphatidyl-N-dimethylethanolamine  (cytosol)

14. S-Adenosyl-L-methionine:phosphatidyl-N-methylethanolamine, EC 2.1.1.71
   S-Adenosyl-L-methionine + Phosphatidyl-N-methylethanolamine <=> S-Adenosyl-homocysteine + Phosphatidyl-N-dimethylethanolamine  (cytosol)

15. CDPdiacylglycerol phosphatidylhydrolase, EC 3.6.1.26
   H2O + CDP-diacylglycerol => CMP + 1,2-diacyl-sn-glycerol 3-phosphate  (cytosol)

16. CTP:phosphatidate cytidyltransferase, EC 2.7.7.41
   CTP + 1,2-diacyl-sn-glycerol 3-phosphate <=> PPi + CDP-diacylglycerol  (cytosol)